One subsystem of Path2Models BMID000000141243, a genome-scale metabolic model of Pseudomonas aeruginosa (strain LESB58): 12 reactions and 22 genes.
The model assigns no subsystems; reactions are grouped by the KEGG pathway of their KEGG reaction, so a group may be only a fragment of its pathway. Arrows are two-way because the pipeline did not curate directions.

- H(+) + NADH(2-) + (2E)-Octadecenoyl-[acp] <=> Octadecanoyl-[acyl-carrier protein] + NAD(+) in the intracellular. R07765 (EC 1.3.1.93), encoded by PLES_35211.
- H2O + (2E)-Octadecenoyl-[acp] <=> 3-Hydroxyoctadecanoyl-[acp] in the intracellular. R07764 (EC 4.2.1.134), encoded by PLES_13901.
- H(+) + 3-Oxostearoyl-[acp] + NADPH <=> 3-Hydroxyoctadecanoyl-[acp] + NADP(+) in the intracellular. R07763 (EC 1.1.1.100), encoded by PLES_01831 or PLES_08871 or PLES_20961 or PLES_35001 or PLES_39431 or PLES_47681 or PLES_59201.
- H(+) + 3-oxooctadecanoyl-CoA(4-) + NADPH <=> 3-hydroxyoctadecanoyl-CoA(4-) + NADP(+) in the intracellular. R07759 (EC 1.1.1.-, 1.1.1.211, 1.1.1.330), encoded by PLES_01831 or PLES_08871 or PLES_20961 or PLES_35001 or PLES_39431 or PLES_47681 or PLES_59201.
- H2O + trans-2-octadecenoyl-CoA(4-) <=> 3-hydroxyoctadecanoyl-CoA(4-) in the intracellular. R07760 (EC 4.2.1.-, 4.2.1.134, 4.2.1.17, 4.2.1.74), no gene assigned.
- CO(2) + 3-Oxostearoyl-[acp] + holo-[acyl-carrier protein] <=> carboxyacetyl-[acyl-carrier protein] + palmitoyl-[acyl-carrier protein] in the intracellular. R07762 (EC 2.3.1.179, 2.3.1.199, 2.3.1.41), encoded by PLES_20981 or PLES_38121 or PLES_00991 or PLES_37181.
- H2O + (2E,6Z,9Z,12Z,15Z,18Z)-Tetracosahexa-2,6,9,12,15,18-enoyl-CoA <=> (6Z,9Z,12Z,15Z,18Z)-3-Hydroxytetracosapenta-6,9,12,15,18-enoyl-CoA in the intracellular. R07951 (EC 4.2.1.-), encoded by PLES_20481 or PLES_35921.
- H2O + palmitoyl-CoA <=> H(+) + palmitate + CoA in the intracellular. Palmitoyl-CoA hydrolase (EC 3.1.2.2, 3.1.2.22), encoded by PLES_57661 or PLES_10341 or PLES_22081 or PLES_17661 or PLES_17671 or MetaCyc_GHJW_6011_MONOMER.
- H2O + stearoyl-CoA(4-) <=> H(+) + CoA + stearate in the intracellular. Stearoyl-CoA hydrolase (EC 3.1.2.2, 3.1.2.20), encoded by PLES_10341 or PLES_22081.
- H2O + (2E,6Z,9Z,12Z,15Z,18Z,21Z)-Tetracosahepta-2,6,9,12,15,18,21-enoyl- CoA <=> (6Z,9Z,12Z,15Z,18Z,21Z)-3-Hydroxytetracosahexa-6,9,12,15,18,21- enoyl-CoA in the intracellular. R07935 (EC 4.2.1.-, 4.2.1.74), encoded by PLES_20481 or PLES_35921.
- 2 H(+) + 2 ferrocytochrome b5 + stearoyl-CoA(4-) + dioxygen <=> 2 ferricytochrome b5 + 2 H2O + oleoyl-CoA(4-) in the intracellular. steroyl-CoA,hydrogen-donor:oxygen oxidoreductase (EC 1.14.19.1), encoded by MetaCyc_GHJW_5581_MONOMER.
- H2O + oleoyl-CoA(4-) <=> H(+) + CoA + oleate in the intracellular. Oleoyl-CoA hydrolase (EC 3.1.2.-, 3.1.2.2, 3.1.2.20), encoded by PLES_10341 or PLES_22081.

Subsystem: Biosynthesis of unsaturated fatty acids